AGORA2 Escherichia coli DEC6A: Transport, periplasmatic (part 3 of 6)
Organism: Escherichia coli DEC6A
1156 reactions.

378. Crotonobetaine transport, periplasmatic (CTBTtpp)
   crotonobetaine [cytosol] -> crotonobetaine [periplasm]

379. Cu2+ diffusion extracellular to periplasm (CU2tex)
   Cu2+ [extracellular space] <-> Cu2+ [periplasm]

380. Copper transport via ABC system, periplasmatic (Cuabcpp)
   ATP [cytosol] + Cu2+ [periplasm] + Water [cytosol] -> ADP [cytosol] + Cu2+ [cytosol] + proton [cytosol] + hydrogenphosphate [cytosol]

381. Copper export via ATPase, periplasmatic (Cut1pp)
   ATP [cytosol] + Cu2+ [cytosol] + Water [cytosol] -> ADP [cytosol] + Cu2+ [periplasm] + proton [cytosol] + hydrogenphosphate [cytosol]

382. cerivastatin-M1-glucuronide diffusion extracellular to periplasm (CVM1GLUCtex)
   cerivastatin-M1-glucuronide [extracellular space] <-> cerivastatin-M1-glucuronide [periplasm]

383. Glucuronate transport in via proton symport cerivastatin-M1-glucuronide, periplasmatic (CVM1GLUCt2pp)
   cerivastatin-M1-glucuronide [periplasm] + proton [periplasm] -> cerivastatin-M1-glucuronide [cytosol] + proton [cytosol]

384. cerivastatin-M23-glucuronide diffusion extracellular to periplasm (CVM23GLUCtex)
   cerivastatin-M23-glucuronide [extracellular space] <-> cerivastatin-M23-glucuronide [periplasm]

385. Glucuronate transport in via proton symport cerivastatin-M23-glucuronide, periplasmatic (CVM23GLUCt2pp)
   cerivastatin-M23-glucuronide [periplasm] + proton [periplasm] -> cerivastatin-M23-glucuronide [cytosol] + proton [cytosol]

386. Cyanate diffusion extracellular to periplasm (CYNTtex)
   Cyanate [extracellular space] <-> Cyanate [periplasm]

387. Cyanate transport via proton symport, periplasmatic (CYNTt2pp)
   Cyanate [periplasm] + proton [periplasm] -> Cyanate [cytosol] + proton [cytosol]

388. Cytidine diffusion extracellular to periplasm (CYTDtex)
   Cytidine [extracellular space] <-> Cytidine [periplasm]

389. cytidine transport in via proton symport, periplasmatic (CYTDt2pp)
   Cytidine [periplasm] + proton [periplasm] -> Cytidine [cytosol] + proton [cytosol]

390. Cytidine Transport in via Sodium Symport, periplasmatic (CYTDt4pp)
   Cytidine [periplasm] + Sodium [periplasm] -> Cytidine [cytosol] + Sodium [cytosol]

391. Clonazepam diffusion extracellular to periplasm (CZPtex)
   Clonazepam [extracellular space] <-> Clonazepam [periplasm]

392. Deaminated Amiodarone Glucuronide (M14) diffusion extracellular to periplasm (DAA_GLCtex)
   Deaminated Amiodarone Glucuronide (M14) [extracellular space] <-> Deaminated Amiodarone Glucuronide (M14) [periplasm]

393. Glucuronate transport in via proton symport Deaminated Amiodarone Glucuronide (M14), periplasmatic (DAA_GLCt2pp)
   Deaminated Amiodarone Glucuronide (M14) [periplasm] + proton [periplasm] -> Deaminated Amiodarone Glucuronide (M14) [cytosol] + proton [cytosol]

394. beta-glucuronidase reaction product export Deaminated Amiodarone (M5), periplasmatic (DAAtepp)
   Deaminated Amiodarone (M5) [cytosol] -> Deaminated Amiodarone (M5) [periplasm]

395. Deaminated Amiodarone (M5) diffusion extracellular to periplasm (DAAtex)
   Deaminated Amiodarone (M5) [extracellular space] <-> Deaminated Amiodarone (M5) [periplasm]

396. 2-deoxyadenosine diffusion extracellular to periplasm (DAD_2tex)
   2-deoxyadenosine [extracellular space] <-> 2-deoxyadenosine [periplasm]

397. deoxyadenosine transport in via proton symport reversible, periplasmatic (DADNt2rpp)
   2-deoxyadenosine [periplasm] + proton [periplasm] <-> 2-deoxyadenosine [cytosol] + proton [cytosol]

398. Diclofenac Acyl Glucuronide diffusion extracellular to periplasm (DCF_GLCtex)
   Diclofenac Acyl Glucuronide [extracellular space] <-> Diclofenac Acyl Glucuronide [periplasm]

399. Glucuronate transport in via proton symport Diclofenac Acyl Glucuronide, periplasmatic (DCF_GLCt2pp)
   Diclofenac Acyl Glucuronide [periplasm] + proton [periplasm] -> Diclofenac Acyl Glucuronide [cytosol] + proton [cytosol]

400. beta-glucuronidase reaction product export Diclofenac, periplasmatic (DCFtepp)
   Diclofenac [cytosol] -> Diclofenac [periplasm]

401. Diclofenac diffusion extracellular to periplasm (DCFtex)
   Diclofenac [extracellular space] <-> Diclofenac [periplasm]

402. deoxycholic acid diffusion extracellular to periplasm (DCHACtex)
   deoxycholic acid [extracellular space] <-> deoxycholic acid [periplasm]

403. Deoxycytidine diffusion extracellular to periplasm (DCYTtex)
   Deoxycytidine [extracellular space] <-> Deoxycytidine [periplasm]

404. deoxycytidine transport in via proton symport reversible, periplasmatic (DCYTt2rpp)
   Deoxycytidine [periplasm] + proton [periplasm] <-> Deoxycytidine [cytosol] + proton [cytosol]

405. Di-N-Desethylamiodarone Glucuronide Conjugate (DDEA_Glc)  diffusion extracellular to periplasm (DDEA_GLCtex)
   Di-N-Desethylamiodarone Glucuronide Conjugate (DDEA_Glc) [extracellular space] <-> Di-N-Desethylamiodarone Glucuronide Conjugate (DDEA_Glc) [periplasm]

406. Glucuronate transport in via proton symport Di-N-Desethylamiodarone Glucuronide Conjugate (DDEA_Glc), periplasmatic (DDEA_GLCt2pp)
   Di-N-Desethylamiodarone Glucuronide Conjugate (DDEA_Glc) [periplasm] + proton [periplasm] -> Di-N-Desethylamiodarone Glucuronide Conjugate (DDEA_Glc) [cytosol] + proton [cytosol]

407. beta-glucuronidase reaction product export Di-N-Desethylamiodarone (DDEA), periplasmatic (DDEAtepp)
   Di-N-Desethylamiodarone (DDEA) [cytosol] -> Di-N-Desethylamiodarone (DDEA) [periplasm]

408. Di-N-Desethylamiodarone (DDEA)  diffusion extracellular to periplasm (DDEAtex)
   Di-N-Desethylamiodarone (DDEA) [extracellular space] <-> Di-N-Desethylamiodarone (DDEA) [periplasm]

409. Desmethylastemozole Glucuronide diffusion extracellular to periplasm (DES_ASTZL_GLCtex)
   Desmethylastemozole Glucuronide [extracellular space] <-> Desmethylastemozole Glucuronide [periplasm]

410. Glucuronate transport in via proton symport Desmethylastemozole Glucuronide, periplasmatic (DES_ASTZL_GLCt2pp)
   Desmethylastemozole Glucuronide [periplasm] + proton [periplasm] -> Desmethylastemozole Glucuronide [cytosol] + proton [cytosol]

411. beta-glucuronidase reaction product export Desmethylastemizole, periplasmatic (DES_ASTZLtepp)
   Desmethylastemizole [cytosol] -> Desmethylastemizole [periplasm]

412. Desmethylastemizole diffusion extracellular to periplasm (DES_ASTZLtex)
   Desmethylastemizole [extracellular space] <-> Desmethylastemizole [periplasm]

413. Gemcitabine diffusion extracellular to periplasm (DFDCYTDtex)
   Gemcitabine [extracellular space] <-> Gemcitabine [periplasm]

414. Cytidine Deaminase (Gemcitabine), periplasmatic (DFDCYTDDepp)
   Gemcitabine + Water + proton -> 2,2-Difluorodeoxyuridine + Ammonium  (periplasm)

415. 2,2-Difluorodeoxyuridine diffusion extracellular to periplasm (DFDURItex)
   2,2-Difluorodeoxyuridine [extracellular space] <-> 2,2-Difluorodeoxyuridine [periplasm]

416. glycochenodeoxycholate diffusion extracellular to periplasm (DGCHOLtex)
   glycochenodeoxycholate [extracellular space] <-> glycochenodeoxycholate [periplasm]

417. Deoxyguanosine diffusion extracellular to periplasm (DGSNtex)
   Deoxyguanosine [extracellular space] <-> Deoxyguanosine [periplasm]

418. deoxyguanosine transport in via proton symport, periplasmatic (DGSNt2pp)
   Deoxyguanosine [periplasm] + proton [periplasm] -> Deoxyguanosine [cytosol] + proton [cytosol]

419. 2,3-dihydroxicinnamic acid diffusion extracellular to periplasm (DHCINNMtex)
   2,3-dihydroxicinnamic acid [extracellular space] <-> 2,3-dihydroxicinnamic acid [periplasm]

420. 2,3-dihydroxicinnamic acid transport in via proton symport reversible, periplasmatic (DHCINNMt2rpp)
   2,3-dihydroxicinnamic acid [periplasm] + proton [periplasm] <-> 2,3-dihydroxicinnamic acid [cytosol] + proton [cytosol]

421. 3-(2,3-Dihydroxyphenyl)propanoate diffusion extracellular to periplasm (DHPPPNtex)
   3-(2,3-Dihydroxyphenyl)propanoate [extracellular space] <-> 3-(2,3-Dihydroxyphenyl)propanoate [periplasm]

422. 3-(2,3-Dihydroxyphenyl)propanoate transport in via proton symport reversible, periplasmatic (DHPPPNt2rpp)
   3-(2,3-Dihydroxyphenyl)propanoate [periplasm] + proton [periplasm] <-> 3-(2,3-Dihydroxyphenyl)propanoate [cytosol] + proton [cytosol]

423. Digoxin 16-Glucuronide diffusion extracellular to periplasm (DIGOXIN_GLCtex)
   Digoxin 16-Glucuronide [extracellular space] <-> Digoxin 16-Glucuronide [periplasm]

424. Glucuronate transport in via proton symport Digoxin 16-Glucuronide, periplasmatic (DIGOXIN_GLCt2pp)
   Digoxin 16-Glucuronide [periplasm] + proton [periplasm] -> Digoxin 16-Glucuronide [cytosol] + proton [cytosol]

425. beta-glucuronidase reaction product export Digoxin, periplasmatic (DIGOXINtepp)
   Digoxin [cytosol] -> Digoxin [periplasm]

426. Digoxin diffusion extracellular to periplasm (DIGOXINtex)
   Digoxin [extracellular space] <-> Digoxin [periplasm]

427. Deoxyinosine diffusion extracellular to periplasm (DINtex)
   Deoxyinosine [extracellular space] <-> Deoxyinosine [periplasm]

428. deoxyinosine transport in via proton symport, periplasmatic (DINSt2pp)
   Deoxyinosine [periplasm] + proton [periplasm] -> Deoxyinosine [cytosol] + proton [cytosol]

429. Deleobuvir Glucuronide diffusion extracellular to periplasm (DLB_GLCtex)
   Deleobuvir Glucuronide [extracellular space] <-> Deleobuvir Glucuronide [periplasm]

430. Glucuronate transport in via proton symport Deleobuvir Glucuronide, periplasmatic (DLB_GLCt2pp)
   Deleobuvir Glucuronide [periplasm] + proton [periplasm] -> Deleobuvir Glucuronide [cytosol] + proton [cytosol]

431. beta-glucuronidase reaction product export Deleobuvir, periplasmatic (DLBtepp)
   Deleobuvir [cytosol] -> Deleobuvir [periplasm]

432. Deleobuvir diffusion extracellular to periplasm (DLBtex)
   Deleobuvir [extracellular space] <-> Deleobuvir [periplasm]

433. Dimethylamine diffusion extracellular to periplasm (DMAtex)
   Dimethylamine [extracellular space] <-> Dimethylamine [periplasm]

434. Dimethylamine transport via proton symport, reversible, periplasmatic (DMAt2rpp)
   Dimethylamine [periplasm] + proton [periplasm] <-> Dimethylamine [cytosol] + proton [cytosol]

435. Dimethyl sulfoxide diffusion extracellular to periplasm (DMSOtex)
   Dimethyl sulfoxide [extracellular space] <-> Dimethyl sulfoxide [periplasm]

436. Dimethyl sulfide diffusion extracellular to periplasm (DMStex)
   Dimethyl sulfide [extracellular space] <-> Dimethyl sulfide [periplasm]

437. beta-glucuronidase reaction product export 5-O-Desmethyl Donepezil, periplasmatic (DNPZ_5DEStepp)
   5-O-Desmethyl Donepezil [cytosol] -> 5-O-Desmethyl Donepezil [periplasm]

438. 5-O-Desmethyl Donepezil diffusion extracellular to periplasm (DNPZ_5DEStex)
   5-O-Desmethyl Donepezil [extracellular space] <-> 5-O-Desmethyl Donepezil [periplasm]

439. beta-glucuronidase reaction product export 6-O-Desmethyldonepezil, periplasmatic (DNPZ_6DEStepp)
   6-O-Desmethyldonepezil [cytosol] -> 6-O-Desmethyldonepezil [periplasm]

440. 6-O-Desmethyldonepezil diffusion extracellular to periplasm (DNPZ_6DEStex)
   6-O-Desmethyldonepezil [extracellular space] <-> 6-O-Desmethyldonepezil [periplasm]

441. Donepezil Metabolite M11 diffusion extracellular to periplasm (DNPZ_M11tex)
   Donepezil Metabolite M11 [extracellular space] <-> Donepezil Metabolite M11 [periplasm]

442. Glucuronate transport in via proton symport Donepezil Metabolite M11, periplasmatic (DNPZ_M11t2pp)
   Donepezil Metabolite M11 [periplasm] + proton [periplasm] -> Donepezil Metabolite M11 [cytosol] + proton [cytosol]

443. Donepezil Metabolite M12 diffusion extracellular to periplasm (DNPZ_M12tex)
   Donepezil Metabolite M12 [extracellular space] <-> Donepezil Metabolite M12 [periplasm]

444. Glucuronate transport in via proton symport Donepezil Metabolite M12, periplasmatic (DNPZ_M12t2pp)
   Donepezil Metabolite M12 [periplasm] + proton [periplasm] -> Donepezil Metabolite M12 [cytosol] + proton [cytosol]

445. Donepezil Metabolite M13 diffusion extracellular to periplasm (DNPZ_M13tex)
   Donepezil Metabolite M13 [extracellular space] <-> Donepezil Metabolite M13 [periplasm]

446. Glucuronate transport in via proton symport Donepezil Metabolite M13, periplasmatic (DNPZ_M13t2pp)
   Donepezil Metabolite M13 [periplasm] + proton [periplasm] -> Donepezil Metabolite M13 [cytosol] + proton [cytosol]

447. Donepezil Metabolite M14 diffusion extracellular to periplasm (DNPZ_M14tex)
   Donepezil Metabolite M14 [extracellular space] <-> Donepezil Metabolite M14 [periplasm]

448. Glucuronate transport in via proton symport Donepezil Metabolite M14, periplasmatic (DNPZ_M14t2pp)
   Donepezil Metabolite M14 [periplasm] + proton [periplasm] -> Donepezil Metabolite M14 [cytosol] + proton [cytosol]

449. beta-glucuronidase reaction product export Donepezil Metabolite M9, periplasmatic (DNPZ_M9tepp)
   Donepezil Metabolite M9 [cytosol] -> Donepezil Metabolite M9 [periplasm]

450. Donepezil Metabolite M9 diffusion extracellular to periplasm (DNPZ_M9tex)
   Donepezil Metabolite M9 [extracellular space] <-> Donepezil Metabolite M9 [periplasm]

451. Etravarine Dihydroxylated Glucuronide diffusion extracellular to periplasm (DOH_ETR_GLCtex)
   Etravarine Dihydroxylated Glucuronide [extracellular space] <-> Etravarine Dihydroxylated Glucuronide [periplasm]

452. Glucuronate transport in via proton symport Etravarine Dihydroxylated Glucuronide, periplasmatic (DOH_ETR_GLCt2pp)
   Etravarine Dihydroxylated Glucuronide [periplasm] + proton [periplasm] -> Etravarine Dihydroxylated Glucuronide [cytosol] + proton [cytosol]

453. beta-glucuronidase reaction product export Etravarine Dihydroxylated (M4  M5  M6), periplasmatic (DOH_ETRtepp)
   Etravarine Dihydroxylated (M4, M5, M6) [cytosol] -> Etravarine Dihydroxylated (M4, M5, M6) [periplasm]

454. Etravarine Dihydroxylated (M4, M5, M6) diffusion extracellular to periplasm (DOH_ETRtex)
   Etravarine Dihydroxylated (M4, M5, M6) [extracellular space] <-> Etravarine Dihydroxylated (M4, M5, M6) [periplasm]

455. Dihydroxyvoriconazole Glucuronide diffusion extracellular to periplasm (DOH_VCZ_GLCtex)
   Dihydroxyvoriconazole Glucuronide [extracellular space] <-> Dihydroxyvoriconazole Glucuronide [periplasm]

456. Glucuronate transport in via proton symport Dihydroxyvoriconazole Glucuronide, periplasmatic (DOH_VCZ_GLCt2pp)
   Dihydroxyvoriconazole Glucuronide [periplasm] + proton [periplasm] -> Dihydroxyvoriconazole Glucuronide [cytosol] + proton [cytosol]

457. beta-glucuronidase reaction product export Dihydroxyvoriconazole, periplasmatic (DOH_VCZtepp)
   Dihydroxyvoriconazole [cytosol] -> Dihydroxyvoriconazole [periplasm]

458. Dihydroxyvoriconazole diffusion extracellular to periplasm (DOH_VCZtex)
   Dihydroxyvoriconazole [extracellular space] <-> Dihydroxyvoriconazole [periplasm]

459. 2-deoxy-D-ribose diffusion extracellular to periplasm (DRIBtex)
   2-deoxy-D-ribose [extracellular space] <-> 2-deoxy-D-ribose [periplasm]

460. Deoxyribose transport via ABC system, periplasmatic (DRIBabcpp)
   ATP [cytosol] + 2-deoxy-D-ribose [periplasm] + Water [cytosol] -> ADP [cytosol] + 2-deoxy-D-ribose [cytosol] + proton [cytosol] + hydrogenphosphate [cytosol]

461. Deoxyuridine diffusion extracellular to periplasm (DURItex)
   Deoxyuridine [extracellular space] <-> Deoxyuridine [periplasm]

462. deoxyuridine transport in via proton symport, periplasmatic (DURIt2pp)
   Deoxyuridine [periplasm] + proton [periplasm] -> Deoxyuridine [cytosol] + proton [cytosol]

463. Dextrorphan O-Glucuronide diffusion extracellular to periplasm (DXO_GLCtex)
   Dextrorphan O-Glucuronide [extracellular space] <-> Dextrorphan O-Glucuronide [periplasm]

464. Glucuronate transport in via proton symport Dextrorphan O-Glucuronide, periplasmatic (DXO_GLCt2pp)
   Dextrorphan O-Glucuronide [periplasm] + proton [periplasm] -> Dextrorphan O-Glucuronide [cytosol] + proton [cytosol]

465. beta-glucuronidase reaction product export Dextrorphan, periplasmatic (DXOtepp)
   Dextrorphan [cytosol] -> Dextrorphan [periplasm]

466. Dextrorphan diffusion extracellular to periplasm (DXOtex)
   Dextrorphan [extracellular space] <-> Dextrorphan [periplasm]

467. Efavirenz Glucuronide diffusion extracellular to periplasm (EFV_GLCtex)
   Efavirenz Glucuronide [extracellular space] <-> Efavirenz Glucuronide [periplasm]

468. Glucuronate transport in via proton symport Efavirenz Glucuronide, periplasmatic (EFV_GLCt2pp)
   Efavirenz Glucuronide [periplasm] + proton [periplasm] -> Efavirenz Glucuronide [cytosol] + proton [cytosol]

469. beta-glucuronidase reaction product export Efavirenz, periplasmatic (EFVtepp)
   Efavirenz [cytosol] -> Efavirenz [periplasm]

470. Efavirenz diffusion extracellular to periplasm (EFVtex)
   Efavirenz [extracellular space] <-> Efavirenz [periplasm]

471. Eltrombopag Glucuronide (M2) diffusion extracellular to periplasm (ELTR_GLCtex)
   Eltrombopag Glucuronide (M2) [extracellular space] <-> Eltrombopag Glucuronide (M2) [periplasm]

472. Glucuronate transport in via proton symport Eltrombopag Glucuronide (M2), periplasmatic (ELTR_GLCt2pp)
   Eltrombopag Glucuronide (M2) [periplasm] + proton [periplasm] -> Eltrombopag Glucuronide (M2) [cytosol] + proton [cytosol]

473. Eltrombopag M3 (Glucuronide Conjugate) diffusion extracellular to periplasm (ELTR_M3tex)
   Eltrombopag M3 (Glucuronide Conjugate) [extracellular space] <-> Eltrombopag M3 (Glucuronide Conjugate) [periplasm]

474. Glucuronate transport in via proton symport Eltrombopag M3 (Glucuronide Conjugate), periplasmatic (ELTR_M3t2pp)
   Eltrombopag M3 (Glucuronide Conjugate) [periplasm] + proton [periplasm] -> Eltrombopag M3 (Glucuronide Conjugate) [cytosol] + proton [cytosol]

475. Eltrombopag M4 (Glucuronide Conjugate) diffusion extracellular to periplasm (ELTR_M4tex)
   Eltrombopag M4 (Glucuronide Conjugate) [extracellular space] <-> Eltrombopag M4 (Glucuronide Conjugate) [periplasm]

476. Glucuronate transport in via proton symport Eltrombopag M4 (Glucuronide Conjugate), periplasmatic (ELTR_M4t2pp)
   Eltrombopag M4 (Glucuronide Conjugate) [periplasm] + proton [periplasm] -> Eltrombopag M4 (Glucuronide Conjugate) [cytosol] + proton [cytosol]

477. beta-glucuronidase reaction product export Eltrombopag, periplasmatic (ELTRtepp)
   Eltrombopag [cytosol] -> Eltrombopag [periplasm]

478. Eltrombopag diffusion extracellular to periplasm (ELTRtex)
   Eltrombopag [extracellular space] <-> Eltrombopag [periplasm]

479. 17beta-estradiol 3-glucosiduronic acid diffusion extracellular to periplasm (ESTRADIOLGLCtex)
   17beta-estradiol 3-glucosiduronic acid [extracellular space] <-> 17beta-estradiol 3-glucosiduronic acid [periplasm]

480. Glucuronate transport in via proton symport estradiol-17-glucuronide, periplasmatic (ESTRADIOLGLCt2ipp)
   17beta-estradiol 3-glucosiduronic acid [periplasm] + proton [periplasm] -> 17beta-estradiol 3-glucosiduronic acid [cytosol] + proton [cytosol]

481. beta-glucuronidase reaction product export estradiol, periplasmatic (ESTRADIOLtepp)
   Estradiol c [cytosol] -> Estradiol c [periplasm]

482. estradiol diffusion extracellular to periplasm (ESTRADIOLtex)
   Estradiol c [extracellular space] <-> Estradiol c [periplasm]

483. 16-Glucuronide-estriol diffusion extracellular to periplasm (ESTRIOLGLCtex)
   16-Glucuronide-estriol [extracellular space] <-> 16-Glucuronide-estriol [periplasm]

484. Glucuronate transport in via proton symport estriol-16-glucuronide, periplasmatic (ESTRIOLGLCt2pp)
   16-Glucuronide-estriol [periplasm] + proton [periplasm] -> 16-Glucuronide-estriol [cytosol] + proton [cytosol]

485. beta-glucuronidase reaction product export estriol, periplasmatic (ESTRIOLtepp)
   Estriol c [cytosol] -> Estriol c [periplasm]

486. estriol diffusion extracellular to periplasm (ESTRIOLtex)
   Estriol c [extracellular space] <-> Estriol c [periplasm]

487. estrone 3-glucosiduronic acid diffusion extracellular to periplasm (ESTRONEGLCtex)
   estrone 3-glucosiduronic acid [extracellular space] <-> estrone 3-glucosiduronic acid [periplasm]

488. Glucuronate transport in via proton symport Estrone-3-glucuronide, periplasmatic (ESTRONEGLCt2pp)
   estrone 3-glucosiduronic acid [periplasm] + proton [periplasm] -> estrone 3-glucosiduronic acid [cytosol] + proton [cytosol]

489. estrone diffusion extracellular to periplasm (ESTRONEtex)
   Estrone cytosol [extracellular space] <-> Estrone cytosol [periplasm]

490. beta-glucuronidase reaction product export estrone, periplasmatic (ESTRONEtpp)
   Estrone cytosol [cytosol] -> Estrone cytosol [periplasm]

491. etha[c] diffusion extracellular to periplasm (ETHAtex)
   Ethanolamine [extracellular space] <-> Ethanolamine [periplasm]

492. Ethanolamine transport in via proton symport, periplasmatic (ETHAt2pp)
   Ethanolamine [periplasm] + proton [periplasm] -> Ethanolamine [cytosol] + proton [cytosol]

493. ethanesulfonate diffusion extracellular to periplasm (ETHSO3tex)
   ethanesulfonate [extracellular space] <-> ethanesulfonate [periplasm]

494. ethanesulfonate transport via ABC system, periplasmatic (ETHSO3abcpp)
   ATP [cytosol] + ethanesulfonate [periplasm] + Water [cytosol] -> ADP [cytosol] + ethanesulfonate [cytosol] + proton [cytosol] + hydrogenphosphate [cytosol]

495. ethanol diffusion extracellular to periplasm (ETOHtex)
   Ethanol [extracellular space] <-> Ethanol [periplasm]

496. ethanol reversible transport via proton symport, periplasmatic (ETOHt2rpp)
   Ethanol [periplasm] + proton [periplasm] <-> Ethanol [cytosol] + proton [cytosol]

497. Ezetimibe Glucuronide diffusion extracellular to periplasm (EZTMB_GLCtex)
   Ezetimibe Glucuronide [extracellular space] <-> Ezetimibe Glucuronide [periplasm]

498. Glucuronate transport in via proton symport Ezetimibe Glucuronide, periplasmatic (EZTMB_GLCt2pp)
   Ezetimibe Glucuronide [periplasm] + proton [periplasm] -> Ezetimibe Glucuronide [cytosol] + proton [cytosol]

499. beta-glucuronidase reaction product export Ezetimibe, periplasmatic (EZTMBtepp)
   Ezetimibe [cytosol] -> Ezetimibe [periplasm]

500. Ezetimibe diffusion extracellular to periplasm (EZTMBtex)
   Ezetimibe [extracellular space] <-> Ezetimibe [periplasm]

501. formaldehyde diffusion extracellular to periplasm (FALDtex)
   formaldehyde [extracellular space] <-> formaldehyde [periplasm]

502. Free Diffusion, periplasmatic (r1421pp)
   formaldehyde [periplasm] <-> formaldehyde [cytosol]

503. 5-Fluorocytosine diffusion extracellular to periplasm (FCSNtex)
   5-Fluorocytosine [extracellular space] <-> 5-Fluorocytosine [periplasm]

504. 5-fluorocytosine transport via Faciliated Diffusion, periplasmatic (FCSNtpp)
   5-Fluorocytosine [periplasm] <-> 5-Fluorocytosine [cytosol]

505. Fe2+ diffusion extracellular to periplasm (FE2tex)
   Fe2+ [extracellular space] <-> Fe2+ [periplasm]

506. iron (II) transport via ABC system, periplasmatic (FE2abcpp)
   ATP [cytosol] + Fe2+ [periplasm] + Water [cytosol] -> ADP [cytosol] + Fe2+ [cytosol] + proton [cytosol] + hydrogenphosphate [cytosol]

507. Fe3+ diffusion extracellular to periplasm (FE3tex)
   Fe3+ [extracellular space] <-> Fe3+ [periplasm]

508. iron (III) transport via ABC system, periplasmatic (FE3abcpp), EC 3.6.3.30
   ATP [cytosol] + Fe3+ [periplasm] + Water [cytosol] -> ADP [cytosol] + Fe3+ [cytosol] + proton [cytosol] + hydrogenphosphate [cytosol]

509. iron III transport, periplasmatic (FE3t4pp)
   Fe3+ [periplasm] -> Fe3+ [cytosol]

510. Ferrichrome diffusion extracellular to periplasm (FECRMtex)
   Ferrichrome [extracellular space] <-> Ferrichrome [periplasm]

511. Ferrichrome transport via ABC module, periplasmatic (FECRMabcpp), EC 3.6.3.34
   ATP [cytosol] + Ferrichrome [periplasm] + Water [cytosol] -> ADP [cytosol] + Ferrichrome [cytosol] + proton [cytosol] + hydrogenphosphate [cytosol]

512. Folate secretion, periplasmatic (FOLtepp)
   Folate [cytosol] -> Folate [periplasm]

513. Folate diffusion extracellular to periplasm (FOLtex)
   Folate [extracellular space] <-> Folate [periplasm]

514. Formate diffusion extracellular to periplasm (FORtex)
   Formate [extracellular space] <-> Formate [periplasm]

515. formate transport in via proton symport, periplasmatic (FORt2rpp)
   Formate [periplasm] + proton [periplasm] <-> Formate [cytosol] + proton [cytosol]

516. D-Fructuronate diffusion extracellular to periplasm (FRUURtex)
   D-Fructuronate [extracellular space] <-> D-Fructuronate [periplasm]

517. D-fructuronate transport via proton symport, reversible, periplasmatic (FRUURt2rpp)
   D-Fructuronate [periplasm] + proton [periplasm] <-> D-Fructuronate [cytosol] + proton [cytosol]

518. D-Fructose diffusion extracellular to periplasm (FRUtex)
   D-Fructose [extracellular space] <-> D-Fructose [periplasm]

519. D-fructose transport via PEP:Pyr PTS, periplasmatic (FRUptspp)
   D-Fructose [periplasm] + Phosphoenolpyruvate [cytosol] -> D-Fructose 1-phosphate [cytosol] + Pyruvate [cytosol]

520. L-Fucose 1-phosphate diffusion extracellular to periplasm (FUC1P_Ltex)
   L-Fucose 1-phosphate [extracellular space] <-> L-Fucose 1-phosphate [periplasm]

521. Fucose 1-phosphate transport via phosphate antiport, periplasmatic (F1PPtpp)
   L-Fucose 1-phosphate [periplasm] + 2 hydrogenphosphate [cytosol] <-> L-Fucose 1-phosphate [cytosol] + 2 hydrogenphosphate [periplasm]

522. Fumarate diffusion extracellular to periplasm (FUMtex)
   Fumarate [extracellular space] <-> Fumarate [periplasm]

523. Fumarate transport via proton symport (2 H), periplasmatic (FUMt2_2pp)
   Fumarate [periplasm] + 2 proton [periplasm] -> Fumarate [cytosol] + 2 proton [cytosol]

524. Fumarate transport via diffusion, periplasmatic (FUMtpp)
   Fumarate [cytosol] <-> Fumarate [periplasm]

525. fumarate irreversible transport via symport, periplasmatic (FUMt2pp)
   Fumarate [periplasm] + proton [periplasm] -> Fumarate [cytosol] + proton [cytosol]

526. fluvstatin-glucuronide diffusion extracellular to periplasm (FVSGLUCtex)
   fluvstatin-glucuronide [extracellular space] <-> fluvstatin-glucuronide [periplasm]

527. Glucuronate transport in via proton symport fluvstatin-glucuronide, periplasmatic (FVSGLUCt2pp)
   fluvstatin-glucuronide [periplasm] + proton [periplasm] -> fluvstatin-glucuronide [cytosol] + proton [cytosol]

528. des-isopropyl-dihydro-fluvastatin-tetranor-glucuronide diffusion extracellular to periplasm (FVSTETGLUtex)
   des-isopropyl-dihydro-fluvastatin-tetranor-glucuronide [extracellular space] <-> des-isopropyl-dihydro-fluvastatin-tetranor-glucuronide [periplasm]

529. Glucuronate transport in via proton symport des-isopropyl-dihydro-fluvastatin-tetranor-glucuronide, periplasmatic (FVSTETGLUt2pp)
   des-isopropyl-dihydro-fluvastatin-tetranor-glucuronide [periplasm] + proton [periplasm] -> des-isopropyl-dihydro-fluvastatin-tetranor-glucuronide [cytosol] + proton [cytosol]

530. beta-glucuronidase reaction product export des-isopropyl-dihydro-fluvastatin-tetranor, periplasmatic (FVSTETtepp)
   des-isopropyl-dihydro-fluvastatin-tetranor [cytosol] -> des-isopropyl-dihydro-fluvastatin-tetranor [periplasm]

531. des-isopropyl-dihydro-fluvastatin-tetranor diffusion extracellular to periplasm (FVSTETtex)
   des-isopropyl-dihydro-fluvastatin-tetranor [extracellular space] <-> des-isopropyl-dihydro-fluvastatin-tetranor [periplasm]

532. beta-glucuronidase reaction product export fluvastatin, periplasmatic (FVStepp)
   fluvastatin [cytosol] -> fluvastatin [periplasm]

533. fluvastatin diffusion extracellular to periplasm (FVStex)
   fluvastatin [extracellular space] <-> fluvastatin [periplasm]

534. D-Glucose 6-phosphate diffusion extracellular to periplasm (G6Ptex)
   D-Glucose 6-phosphate [extracellular space] <-> D-Glucose 6-phosphate [periplasm]

535. Glucose-6-phosphate transport via phosphate antiport, periplasmatic (G6Pt6_2pp)
   D-Glucose 6-phosphate [periplasm] + 2 hydrogenphosphate [cytosol] -> D-Glucose 6-phosphate [cytosol] + 2 hydrogenphosphate [periplasm]

536. D-Galactonate diffusion extracellular to periplasm (GALCTN_Dtex)
   D-Galactonate [extracellular space] <-> D-Galactonate [periplasm]

537. D-galactonate transport via proton symport, reversible, periplasmatic (GALCTNt2rpp)
   D-Galactonate [periplasm] + proton [periplasm] <-> D-Galactonate [cytosol] + proton [cytosol]

538. D-Galactarate diffusion extracellular to periplasm (GALCT_Dtex)
   D-Galactarate [extracellular space] <-> D-Galactarate [periplasm]

539. galactarate transport in via proton symport, periplasmatic (GALACtpp)
   D-Galactarate [periplasm] + proton [periplasm] <-> D-Galactarate [cytosol] + proton [cytosol]

540. galactitol diffusion extracellular to periplasm (GALTtex)
   galactitol [extracellular space] <-> galactitol [periplasm]

541. Galactitol transport via PEP:Pyr PTS, periplasmatic (GALTptspp)
   galactitol [periplasm] + Phosphoenolpyruvate [cytosol] -> Galactitol 1-phosphate [cytosol] + Pyruvate [cytosol]

542. galacturonate transport in via proton symport, periplasmatic (GALURt2rpp)
   D-Galacturonate [cytosol] + proton [cytosol] <-> D-Galacturonate [periplasm] + proton [periplasm]

543. D-Galacturonate diffusion extracellular to periplasm (GALURtex)
   D-Galacturonate [extracellular space] <-> D-Galacturonate [periplasm]

544. D-Galactose diffusion extracellular to periplasm (GALtex)
   D-Galactose [extracellular space] <-> D-Galactose [periplasm]

545. D-galactose transport via ABC system, periplasmatic (GALabcpp), EC 3.6.3.17
   ATP [cytosol] + D-Galactose [periplasm] + Water [cytosol] -> ADP [cytosol] + D-Galactose [cytosol] + proton [cytosol] + hydrogenphosphate [cytosol]

546. Galactose Transport (Uniport), periplasmatic (GALt1rpp)
   D-Galactose [periplasm] <-> D-Galactose [cytosol]

547. D-Galactose Transport via Proton Symport, periplasmatic (GALt2_2ipp)
   D-Galactose [periplasm] + 2 proton [periplasm] -> D-Galactose [cytosol] + 2 proton [cytosol]

548. D-Glucosamine diffusion extracellular to periplasm (GAMtex)
   D-Glucosamine [extracellular space] <-> D-Glucosamine [periplasm]

549. D-glucosamine transport via PEP:Pyr PTS, periplasmatic (GAMptspp)
   D-Glucosamine [periplasm] + Phosphoenolpyruvate [cytosol] -> D-Glucosamine 6-phosphate [cytosol] + Pyruvate [cytosol]

550. gamma-butyrobetaine transport, periplasmatic (GBBTNtpp)
   gamma-butyrobetaine [cytosol] -> gamma-butyrobetaine [periplasm]

551. Glycocholate diffusion extracellular to periplasm (GCHOLAtex)
   glycocholate [extracellular space] <-> glycocholate [periplasm]

552. glucuronide-conjugate of 3-methoxy-acetaminophen diffusion extracellular to periplasm (GLC3MEACPtex)
   glucuronide-conjugate of 3-methoxy-acetaminophen [extracellular space] <-> glucuronide-conjugate of 3-methoxy-acetaminophen [periplasm]

553. Glucuronate transport in via proton symport glucuronide-conjugate of 3-methoxy-acetaminophen, periplasmatic (GLC3MEACPt2pp)
   glucuronide-conjugate of 3-methoxy-acetaminophen [periplasm] + proton [periplasm] -> glucuronide-conjugate of 3-methoxy-acetaminophen [cytosol] + proton [cytosol]

554. D-gluconate diffusion extracellular to periplasm (GLCNtex)
   D-gluconate [extracellular space] <-> D-gluconate [periplasm]

555. D-gluconate transport via proton symport, reversible, periplasmatic (GLCNt2rpp)
   D-gluconate [periplasm] + proton [periplasm] <-> D-gluconate [cytosol] + proton [cytosol]

556. D-glucarate(2-) diffusion extracellular to periplasm (GLCRtex)
   D-glucarate(2-) [extracellular space] <-> D-glucarate(2-) [periplasm]

557. glucarate transport in via proton symport, periplasmatic (GLCRt2pp)
   D-glucarate(2-) [periplasm] + proton [periplasm] <-> D-glucarate(2-) [cytosol] + proton [cytosol]

558. D-glucuronate diffusion extracellular to periplasm (GLCURtex)
   D-glucuronate [extracellular space] <-> D-glucuronate [periplasm]

559. glucuronate transport in via proton symport, periplasmatic (GLCURt2rpp)
   D-glucuronate [periplasm] + proton [periplasm] <-> D-glucuronate [cytosol] + proton [cytosol]

560. D-glucose diffusion extracellular to periplasm (GLC_Dtex)
   D-glucose [extracellular space] <-> D-glucose [periplasm]

561. D-glucose transport via ABC system, periplasmatic (GLCabcpp), EC 3.6.3.17
   ATP [cytosol] + D-glucose [periplasm] + Water [cytosol] -> ADP [cytosol] + D-glucose [cytosol] + proton [cytosol] + hydrogenphosphate [cytosol]

562. D-glucose transport via PEP:Pyr PTS, periplasmatic (GLCptspp)
   D-glucose [periplasm] + Phosphoenolpyruvate [cytosol] -> D-Glucose 6-phosphate [cytosol] + Pyruvate [cytosol]

563. L-glutamine diffusion extracellular to periplasm (GLN_Ltex)
   L-glutamine [extracellular space] <-> L-glutamine [periplasm]

564. L-glutamine transport via ABC system, periplasmatic (GLNabcpp), EC 3.6.3.21
   ATP [cytosol] + L-glutamine [periplasm] + Water [cytosol] -> ADP [cytosol] + L-glutamine [cytosol] + proton [cytosol] + hydrogenphosphate [cytosol]

565. L-glutamine reversible transport via proton symport, periplasmatic (GLNt2rpp)
   L-glutamine [periplasm] + proton [periplasm] <-> L-glutamine [cytosol] + proton [cytosol]

566. Galantamine Glucuronide diffusion extracellular to periplasm (GLTMN_GLCtex)
   Galantamine Glucuronide [extracellular space] <-> Galantamine Glucuronide [periplasm]

567. Glucuronate transport in via proton symport Galantamine Glucuronide, periplasmatic (GLTMN_GLCt2pp)
   Galantamine Glucuronide [periplasm] + proton [periplasm] -> Galantamine Glucuronide [cytosol] + proton [cytosol]

568. beta-glucuronidase reaction product export Galantamine, periplasmatic (GLTMNtepp)
   Galantamine [cytosol] -> Galantamine [periplasm]

569. Galantamine diffusion extracellular to periplasm (GLTMNtex)
   Galantamine [extracellular space] <-> Galantamine [periplasm]

570. L-glutamate diffusion extracellular to periplasm (GLU_Ltex)
   L-glutamate [extracellular space] <-> L-glutamate [periplasm]

571. L-glutamate transport via ABC system, periplasmatic (GLUabcpp), EC 3.6.3.21
   ATP [cytosol] + L-glutamate [periplasm] + Water [cytosol] -> ADP [cytosol] + L-glutamate [cytosol] + proton [cytosol] + hydrogenphosphate [cytosol]

572. L-glutamate transport in via proton symport, periplasmatic (GLUt2pp)
   L-glutamate [periplasm] + proton [periplasm] -> L-glutamate [cytosol] + proton [cytosol]

573. Major Facilitator (Mfs) Tcdb:2.A.18.6.3, periplasmatic (r1144pp)
   L-glutamate [periplasm] + Sodium [periplasm] -> L-glutamate [cytosol] + Sodium [cytosol]

574. Glycyl-L-asparagine diffusion extracellular to periplasm (GLYASNtex)
   Glycyl-L-asparagine [extracellular space] <-> Glycyl-L-asparagine [periplasm]

575. Glycyl-L-asparagine transport via ABC system, periplasmatic (GLYASNabcpp)
   ATP [cytosol] + Glycyl-L-asparagine [periplasm] + Water [cytosol] -> ADP [cytosol] + Glycyl-L-asparagine [cytosol] + proton [cytosol] + hydrogenphosphate [cytosol]

576. Glycyl-L-aspartate diffusion extracellular to periplasm (GLYASPtex)
   Glycyl-L-aspartate [extracellular space] <-> Glycyl-L-aspartate [periplasm]